# Fatty acid degradation - Winogradskyella sp. J14-2
KEGG pathway wij00071
Organism: Winogradskyella sp. J14-2 (Prokaryotes > Bacteria > Bacteroidota > Winogradskyella)
Projected from a reference pathway through KEGG orthologs, so not all of it need apply to this organism.
Class: Metabolism > Lipid metabolism

Reactions
- (S)-3-Hydroxyhexadecanoyl-CoA <=> 3-Oxopalmitoyl-CoA. (S)-3-Hydroxyhexadecanoyl-CoA + NAD+ <=> 3-Oxopalmitoyl-CoA + NADH + H+ (R04737, EC 1.1.1.35). Catalysed by 3-hydroxyacyl-CoA dehydrogenase: BWZ20_13965.
- 3-Oxopalmitoyl-CoA <=> Tetradecanoyl-CoA + Acetyl-CoA. Tetradecanoyl-CoA + Acetyl-CoA <=> CoA + 3-Oxopalmitoyl-CoA (R03991, EC 2.3.1.16). Catalysed by acetyl-CoA acyltransferase: BWZ20_13955.
- (S)-3-Hydroxytetradecanoyl-CoA <=> 3-Oxotetradecanoyl-CoA. (S)-3-Hydroxytetradecanoyl-CoA + NAD+ <=> 3-Oxotetradecanoyl-CoA + NADH (R04739, EC 1.1.1.35). Catalysed by 3-hydroxyacyl-CoA dehydrogenase: BWZ20_13965.
- 3-Oxotetradecanoyl-CoA <=> Lauroyl-CoA + Acetyl-CoA. Lauroyl-CoA + Acetyl-CoA <=> CoA + 3-Oxotetradecanoyl-CoA (R03858, EC 2.3.1.16). Catalysed by acetyl-CoA acyltransferase: BWZ20_13955.
- (S)-3-Hydroxydodecanoyl-CoA <=> 3-Oxododecanoyl-CoA. (S)-3-Hydroxydodecanoyl-CoA + NAD+ <=> 3-Oxododecanoyl-CoA + NADH + H+ (R04741, EC 1.1.1.35). Catalysed by 3-hydroxyacyl-CoA dehydrogenase: BWZ20_13965.
- 3-Oxododecanoyl-CoA <=> Decanoyl-CoA + Acetyl-CoA. Decanoyl-CoA + Acetyl-CoA <=> CoA + 3-Oxododecanoyl-CoA (R04742, EC 2.3.1.16). Catalysed by acetyl-CoA acyltransferase: BWZ20_13955.
- (S)-Hydroxydecanoyl-CoA <=> 3-Oxodecanoyl-CoA. (S)-Hydroxydecanoyl-CoA + NAD+ <=> 3-Oxodecanoyl-CoA + NADH + H+ (R04743, EC 1.1.1.35). Catalysed by 3-hydroxyacyl-CoA dehydrogenase: BWZ20_13965.
- 3-Oxodecanoyl-CoA <=> Octanoyl-CoA + Acetyl-CoA. Octanoyl-CoA + Acetyl-CoA <=> CoA + 3-Oxodecanoyl-CoA (R03778, EC 2.3.1.16). Catalysed by acetyl-CoA acyltransferase: BWZ20_13955.
- (S)-3-Hydroxyoctanoyl-CoA <=> 3-Oxooctanoyl-CoA. (S)-3-Hydroxyoctanoyl-CoA + NAD+ <=> 3-Oxooctanoyl-CoA + NADH + H+ (R04745, EC 1.1.1.35). Catalysed by 3-hydroxyacyl-CoA dehydrogenase: BWZ20_13965.
- 3-Oxooctanoyl-CoA <=> Hexanoyl-CoA + Acetyl-CoA. Hexanoyl-CoA + Acetyl-CoA <=> CoA + 3-Oxooctanoyl-CoA (R04747, EC 2.3.1.16). Catalysed by acetyl-CoA acyltransferase: BWZ20_13955.
- (S)-Hydroxyhexanoyl-CoA <=> 3-Oxohexanoyl-CoA. (S)-Hydroxyhexanoyl-CoA + NAD+ <=> 3-Oxohexanoyl-CoA + NADH + H+ (R04748, EC 1.1.1.35). Catalysed by 3-hydroxyacyl-CoA dehydrogenase: BWZ20_13965.
- 3-Oxohexanoyl-CoA <=> Butanoyl-CoA + Acetyl-CoA. Acetyl-CoA + Butanoyl-CoA <=> CoA + 3-Oxohexanoyl-CoA (R01177, EC 2.3.1.16, 2.3.1.9). Catalysed by acetyl-CoA C-acetyltransferase: BWZ20_02940; acetyl-CoA acyltransferase: BWZ20_13955.
- (S)-3-Hydroxybutanoyl-CoA <=> Acetoacetyl-CoA. (S)-3-Hydroxybutanoyl-CoA + NAD+ <=> Acetoacetyl-CoA + NADH + H+ (R01975, EC 1.1.1.35). Catalysed by 3-hydroxyacyl-CoA dehydrogenase: BWZ20_13965.
- Acetoacetyl-CoA <=> Acetyl-CoA. 2 Acetyl-CoA <=> CoA + Acetoacetyl-CoA (R00238, EC 2.3.1.16, 2.3.1.9). Catalysed by acetyl-CoA C-acetyltransferase: BWZ20_02940; acetyl-CoA acyltransferase: BWZ20_13955.
- Hexadecanoic acid <=> Palmitoyl-CoA. ATP + Hexadecanoic acid + CoA <=> AMP + Palmitoyl-CoA + Diphosphate (R01280, EC 6.2.1.3). Catalysed by long-chain-fatty-acid---CoA ligase: BWZ20_13975.
- Glutaryl-CoA => Crotonoyl-CoA. Glutaryl-CoA + FAD <=> FADH2 + Crotonoyl-CoA + CO2 (R02487, EC 1.3.8.6). Catalysed by glutaryl-CoA dehydrogenase: BWZ20_07260.
- Aldehyde <=> Fatty acid. Aldehyde + NAD+ + H2O <=> Fatty acid + NADH + H+ (R00631, EC 1.2.1.3). Catalysed by aldehyde dehydrogenase (NAD+): BWZ20_10430.
- Fatty acid => omega-Hydroxy fatty acid. Fatty acid + Oxygen + 2 Reduced rubredoxin + 2 H+ <=> omega-Hydroxy fatty acid + 2 Oxidized rubredoxin + H2O (R01347, EC 1.14.15.3). Catalysed by alkane 1-monooxygenase: BWZ20_09145.
- Reduced rubredoxin + Alkane => Primary alcohol + Oxidized rubredoxin. Alkane + 2 Reduced rubredoxin + Oxygen + 2 H+ <=> 2 Oxidized rubredoxin + Primary alcohol + H2O (R02281, EC 1.14.15.3). Catalysed by alkane 1-monooxygenase: BWZ20_09145.

Modules complete in this genome
- beta-Oxidation, acyl-CoA synthesis (M00086)
